Published model iAbaylyiV4: genome-scale metabolic model of Acinetobacter baylyi ADP1

The model has 996 reactions, 828 metabolites and 775 genes. Metabolites by compartment: cytosol 693, extraorganism 120, periplasm 15.
The model file names no subsystems; reactions are grouped by the subsystem or pathway that their identifiers have in BiGG, VMH, KEGG or MetaCyc, so a group may be only a fragment of its pathway.

Subsystems (reactions, genes):
- Reactions with no subsystem: 259, 176
- Transport: 148, 132
- Exchange and demand reactions: 121, 0
- superpathway of chorismate metabolism: 37, 38
- superpathway of purine nucleotides de novo biosynthesis II: 22, 18
- tRNA charging: 18, 20
- superpathway of (Kdo)2-lipid A biosynthesis: 11, 10
- peptidoglycan biosynthesis I (meso-diaminopimelate containing): 10, 10
- L-histidine biosynthesis: 10, 9
- superpathway of branched chain amino acid biosynthesis: 9, 8
- L-lysine biosynthesis I: 8, 9
- L-arginine biosynthesis I (via L-ornithine): 8, 11
- adenosylcobalamin biosynthesis II (aerobic): 8, 8
- mixed acid fermentation: 7, 10
- homolactic fermentation: 7, 7
- pyrimidine deoxyribonucleotides de novo biosynthesis III: 7, 5
- superpathway of histidine, purine, and pyrimidine biosynthesis: 7, 9
- superpathway of purines degradation in plants: 6, 3
- colanic acid building blocks biosynthesis: 6, 10
- N10-formyl-tetrahydrofolate biosynthesis: 6, 6
- superpathway of phospholipid biosynthesis I (bacteria): 5, 6
- flavin biosynthesis II (archaea): 5, 5
- methylerythritol phosphate pathway I: 5, 4
- L-arginine degradation II (AST pathway): 5, 5
- Calvin-Benson-Bassham cycle: 5, 4
- coenzyme A biosynthesis I (prokaryotic): 4, 3
- Purine metabolism: 4, 3
- dTDP-L-rhamnose biosynthesis: 4, 4
- superpathway of pyridoxal 5'-phosphate biosynthesis and salvage: 4, 4
- superpathway of aromatic compound degradation via 3-oxoadipate: 3, 2
- octane oxidation: 3, 6
- superpathway of methylglyoxal degradation: 3, 3
- NAD de novo biosynthesis II (from tryptophan): 3, 3
- catechol degradation to beta-ketoadipate: 3, 3
- benzoyl-CoA degradation I (aerobic): 3, 4
- phosphopantothenate biosynthesis I: 3, 3
- photorespiration: 3, 6
- Glycine, serine and threonine metabolism: 3, 4
- purine nucleobases degradation I (anaerobic): 3, 5
- superpathway of acetate utilization and formation: 3, 6
- nicotine biosynthesis: 2, 2
- acetoacetate degradation (to acetyl CoA): 2, 4
- L-arginine degradation VI (arginase 2 pathway): 2, 2
- superpathway of fatty acid biosynthesis initiation (E. coli): 2, 3
- L-alanine degradation I: 2, 4
- ammonia assimilation cycle III: 2, 7
- dissimilatory sulfate reduction I (to hydrogen sufide)): 2, 3
- 4-hydroxymandelate degradation: 2, 3
- biotin biosynthesis II: 2, 2
- O-antigen building blocks biosynthesis (E. coli): 2, 2
- L-cysteine biosynthesis IX (Trichomonas vaginalis): 2, 2
- L-threonine biosynthesis: 2, 4
- glutathione biosynthesis: 2, 2
- gluconeogenesis I: 2, 2
- pyridoxal 5'-phosphate salvage I: 2, 1
- capsaicin biosynthesis: 2, 1
- Pyrimidine metabolism: 2, 2
- diacylglycerol and triacylglycerol biosynthesis: 2, 1
- pyrimidine ribonucleosides salvage II: 2, 3
- L-ornithine biosynthesis II: 2, 2
- protocatechuate degradation II (ortho-cleavage pathway): 2, 2
- superpathway of allantoin degradation in yeast: 2, 2
- L-alanine degradation II (to D-lactate): 2, 3
- Entner-Doudoroff shunt: 2, 2
- heme b biosynthesis II (anaerobic): 2, 2
- biotin biosynthesis I: 2, 2
- glycine betaine biosynthesis I (Gram-negative bacteria): 2, 2
- superoxide radicals degradation: 2, 4
- siroheme biosynthesis: 2, 1
- superpathway of NAD biosynthesis in eukaryotes: 2, 2
- toxoflavin biosynthesis: 2, 1
- L-methionine biosynthesis III: 2, 3
- Alanine, aspartate and glutamate metabolism: 2, 2
- 2-methylcitrate cycle II: 2, 2
- purine nucleotides degradation II (aerobic): 2, 3
- ethanol degradation I: 2, 6
- L-threonine degradation I: 2, 2
- Nicotinate and nicotinamide metabolism: 2, 4
- superpathway of vanillin and vanillate degradation: 2, 3
- superpathay of heme b biosynthesis from glutamate: 2, 1
- 4-amino-2-methyl-5-diphosphomethylpyrimidine biosynthesis: 2, 2
- L-cysteine biosynthesis I: 2, 4
- suberin monomers biosynthesis: 2, 1
- anaerobic energy metabolism (invertebrates, cytosol): 1, 1
- D-galactarate degradation I: 1, 1
- L-histidine degradation I: 1, 1
- allantoin degradation to glyoxylate II: 1, 1
- reactive oxygen species degradation: 1, 2
- formaldehyde assimilation I (serine pathway): 1, 1
- L-threonine degradation V: 1, 1
- L-carnitine degradation I: 1, 2
- Phenylpropanoid biosynthesis: 1, 1
- superpathway of L-arginine and L-ornithine degradation: 1, 1
- Triacylglycerol degradation: 1, 2
- Glyoxylate and dicarboxylate metabolism: 1, 1
- D-gluconate degradation: 1, 1
- fatty acid beta-oxidation I: 1, 1
- urea degradation II: 1, 3
- L-tyrosine biosynthesis III: 1, 1
- ketogenesis: 1, 1
- superpathway of pyrimidine ribonucleosides salvage: 1, 1
- NAD/NADH phosphorylation and dephosphorylation: 1, 1
- D-arabinose degradation I: 1, 2
- NAD phosphorylation and dephosphorylation: 1, 1
- pyrimidine nucleobases salvage I: 1, 1
- benzoyl-CoA degradation III (anaerobic): 1, 1
- superpathway of taurine degradation: 1, 2
- adenine and adenosine salvage II: 1, 1
- L-citrulline biosynthesis: 1, 2
- (8E,10E)-dodeca-8,10-dienol biosynthesis: 1, 6
- ethylene biosynthesis I (plants): 1, 1
- Fructose and mannose metabolism: 1, 1
- L-alanine biosynthesis I: 1, 1
- Phenylalanine metabolism: 1, 4
- Pyruvate metabolism: 1, 1
- 3-oxoadipate degradation: 1, 5
- L-homoserine biosynthesis: 1, 1
- naphthalene degradation (aerobic): 1, 2
- Ubiquinone and other terpenoid-quinone biosynthesis: 1, 3
- L-arginine biosynthesis II (acetyl cycle): 1, 1
- trehalose biosynthesis I: 1, 1
- L-asparagine degradation I: 1, 1
- ATP biosynthesis: 1, 9
- (aminomethyl)phosphonate degradation: 1, 1
- pyruvate fermentation to butanoate: 1, 1
- Fatty Acid Degradation: 1, 2
- beta-alanine biosynthesis II: 1, 1
- D-glucarate degradation I: 1, 1
- Peptidoglycan biosynthesis: 1, 3
- chlorogenic acid degradation: 1, 1
- methylerythritol phosphate pathway II: 1, 1
- Lysine biosynthesis: 1, 1
- pentose phosphate pathway (non-oxidative branch): 1, 1
- pyrimidine nucleobases salvage II: 1, 1
- reductive TCA cycle I: 1, 2
- phosphatidate metabolism, as a signaling molecule: 1, 1
- L-asparagine degradation III (mammalian): 1, 2
- ribose phosphorylation: 1, 1
- superpathway of tetrahydrofolate biosynthesis and salvage: 1, 1
- L-methionine degradation I (to L-homocysteine): 1, 1
- adenine and adenosine salvage III: 1, 1
- L-glutamate degradation V (via hydroxyglutarate): 1, 2
- glutaryl-CoA degradation: 1, 1
- superpathway of coenzyme A biosynthesis I (bacteria): 1, 1
- purine deoxyribonucleosides salvage: 1, 1
- superpathway of guanine and guanosine salvage: 1, 1
- Cysteine and methionine metabolism: 1, 1
- anaerobic aromatic compound degradation (Thauera aromatica): 1, 1
- ketogluconate metabolism: 1, 1
- pyrimidine deoxyribonucleotides dephosphorylation: 1, 1
- pyrimidine deoxyribonucleotides de novo biosynthesis II: 1, 1
- xanthine and xanthosine salvage: 1, 1
- polyisoprenoid biosynthesis (E. coli): 1, 2
- alginate biosynthesis I (algal): 1, 1
- jadomycin biosynthesis: 1, 5
- superpathway of fucose and rhamnose degradation: 1, 1
- TCA cycle IV (2-oxoglutarate decarboxylase): 1, 1
- superpathway of L-methionine biosynthesis (by sulfhydrylation): 1, 2
- aldoxime degradation: 1, 2
- glycerol-3-phosphate to cytochrome bo oxidase electron transfer: 1, 1
- L-tyrosine degradation I: 1, 1
- thiamine salvage II: 1, 1
- glucose degradation (oxidative): 1, 2
- L-arginine degradation VIII (arginine oxidase pathway): 1, 1
- glutathione-peroxide redox reactions: 1, 0
- rubber biosynthesis: 1, 1
- Entner-Doudoroff pathway II (non-phosphorylative): 1, 2
- 2,4-dinitrotoluene degradation: 1, 1
- superpathway of 4-aminobutanoate degradation: 1, 1
- adenine and adenosine salvage I: 1, 1
- superpathway of L-aspartate and L-asparagine biosynthesis: 1, 1
- 4-hydroxyphenylacetate degradation: 1, 3
- superpathway of L-cysteine biosynthesis (fungi): 1, 1
- creatinine degradation I: 1, 4
- alkylnitronates degradation: 1, 1
- purine deoxyribonucleosides degradation I: 1, 1
- pyrimidine deoxyribonucleotide phosphorylation: 1, 1
- toluene degradation IV (aerobic) (via catechol): 1, 2
- superpathway of glycol metabolism and degradation: 1, 1
- L-glutamate biosynthesis III: 1, 2
- pyrimidine ribonucleosides salvage III: 1, 1
- Butanoate metabolism: 1, 1
- fructose degradation: 1, 1
- S-adenosyl-L-methionine cycle I: 1, 1
- aerobic respiration I (cytochrome c): 1, 13
- lipoate biosynthesis and incorporation III (Bacillus): 1, 1
- glycogen biosynthesis III (from alpha-maltose 1-phosphate): 1, 1
- D-galacturonate degradation II: 1, 1
- 2-methylcitrate cycle I: 1, 1
- indole-3-acetate degradation: 1, 3
- trans-4-hydroxy-L-proline degradation I: 1, 1
- L-methionine biosynthesis I: 1, 1
- L-tyrosine biosynthesis II: 1, 1
- thiamine diphosphate biosynthesis II (Bacillus): 1, 1
- pyruvate fermentation to acetate and lactate I: 1, 3
- superpathway of cytosolic glycolysis (plants), pyruvate dehydrogenase and TCA cycle: 1, 3
- superpathway of coenzyme A biosynthesis III (mammals): 1, 1
- flavin biosynthesis III (fungi): 1, 1
- L-arginine degradation V (arginine deiminase pathway): 1, 1
- heme a biosynthesis: 1, 1
- glycolysis IV (plant cytosol): 1, 1
- glycerol degradation I: 1, 1
- ferulate and sinapate biosynthesis: 1, 1
- superpathway of salicylate degradation: 1, 2

Biomass reaction overall biomass assembly: 0.002 generic fatty acid chain for free molecules (mass) [cytosol] + 40 atp [cytosol] + 0.032 generic cofactor molecule (mass) [cytosol] + 0.032 generic dna (mass) [cytosol] + 0.003 generic lipopolysaccharides (mass) [cytosol] + 0.028 generic peptidoglycan (mass) [extraorganism] + 0.041 generic phospholipid (mass) [cytosol] + 0.021 generic free polysaccharide (mass) [cytosol] + 0.633 generic protein (mass) [cytosol] + 0.2 generic rna (mass) [cytosol] + 0.002 triacylglycerol (mass) [cytosol] + 40 h2o [cytosol] + 0.006 generic wax esters (mass) [cytosol] => 40 adp [cytosol] + 40 phosphate [cytosol]